Cardiolipin Biosynthesis CL(10:0/12:0/i-21:0/a-25:0) (SMP0176946, PW178638)

Organism: Homo sapiens
Category: Metabolic

Summary
Cardiolipin (CL) is an important component of the inner mitochondrial membrane where it constitutes about 20% of the total lipid composition. It is essential for the optimal function of numerous enzymes that are involved in mitochondrial energy metabolism (Wikipedia). Cardiolipin biosynthesis occurs mainly in the mitochondria, but there also exists an alternative synthesis route for CDP-diacylglycerol that takes place in the endoplasmic reticulum. This second route may supplement this pathway. All membrane-localized enzymes are coloured dark green in the image. First, dihydroxyacetone phosphate (or glycerone phosphate) from glycolysis is used by the cytosolic enzyme glycerol-3-phosphate dehydrogenase [NAD(+)] to synthesize sn-glycerol 3-phosphate. Second, the mitochondrial outer membrane enzyme glycerol-3-phosphate acyltransferase esterifies an acyl-group to the sn-1 position of sn-glycerol 3-phosphate to form 1-acyl-sn-glycerol 3-phosphate (lysophosphatidic acid or LPA). Third, the enzyme 1-acyl-sn-glycerol-3-phosphate acyltransferase converts LPA into phosphatidic acid (PA or 1,2-diacyl-sn-glycerol 3-phosphate) by esterifying an acyl-group to the sn-2 position of the glycerol backbone. PA is then transferred to the inner mitochondrial membrane to continue cardiolipin synthesis. Fourth, magnesium-dependent phosphatidate cytidylyltransferase catalyzes the conversion of PA into CDP-diacylglycerol. Fifth, CDP-diacylglycerol--glycerol-3-phosphate 3-phosphatidyltransferase synthesizes phosphatidylglycerophosphate (PGP). Sixth, phosphatidylglycerophosphatase and protein-tyrosine phosphatase dephosphorylates PGP to form phosphatidylglycerol (PG). Last, cardiolipin synthase catalyzes the synthesis of cardiolipin by transferring a phosphatidyl group from a second CDP-diacylglycerol to PG. It requires a divalent metal cation cofactor.

Reactions among these elements
1. Dihydroxyacetone phosphate + NADH => Glycerol 3-phosphate + NAD; catalyst: Glycerol-3-phosphate dehydrogenase [NAD(+)], cytoplasmic (GPD1)
2. Decanoyl-CoA + Glycerol 3-phosphate => Coenzyme A + LysoPA(10:0/0:0); catalyst: Glycerol-3-phosphate acyltransferase (GPAM), glycerol-3-phosphate acyltransferase
3. LysoPA(10:0/0:0) + Lauroyl-CoA => Coenzyme A + PA(10:0/12:0); catalyst: 1-Acyl-sn-glycerol-3-phosphate acyltransferase epsilon

Proteins
Glycerol-3-phosphate dehydrogenase [NAD(+)], cytoplasmic (GPD1, P21695); 1-Acyl-sn-glycerol-3-phosphate acyltransferase epsilon (AGPAT5, Q9NUQ2); Phosphatidate cytidylyltransferase 2 (CDS2, O95674); CDP-diacylglycerol--glycerol-3-phosphate 3-phosphatidyltransferase, mitochondrial (PGS1, Q32NB8); Phosphatidylglycerophosphatase and protein-tyrosine phosphatase 1 (PTPMT1, Q8WUK0); Cardiolipin synthase (CRLS1, Q9UJA2); Glycerol-3-phosphate acyltransferase

Genes in the diagram
GPAM

Metabolites
CDP-DG(10:0/12:0); CDP-DG(i-21:0/a-25:0); Coenzyme A; Cytidine monophosphate; Cytidine triphosphate; Decanoyl-CoA; Dihydroxyacetone phosphate; Glycerol 3-phosphate; Hydrogen Ion; Lauroyl-CoA; LysoPA(10:0/0:0); NAD; NADH; PA(10:0/12:0); PG(16:0/16:0); PGP(10:0/12:0); Phosphate; Pyrophosphate; Water

References
PMID 16678169, PMID 21173190, PMID 22409430, PMID 18238778, PMID 24549054, PMID 7772607, PMID 14702039, PMID 17974005